A KEGG organism pathway
Organism: Enterobacter sp. SGAir0187 (Prokaryotes > Bacteria > Enterobacteria > Enterobacter)
The steps and any description are KEGG's general ones. This genome's genes are matched to them by orthology.

Reaction sequence 1:
1) Pyruvate => (S)-2-Acetolactate. (S)-2-Acetolactate + CO2 <=> 2 Pyruvate (R00226, EC 2.2.1.6). Catalysed by acetolactate synthase I/II/III large subunit: alsS (CWR52_06590), CWR52_08625, CWR52_12335, CWR52_13340; acetolactate synthase I/III small subunit: ilvN (CWR52_08620), CWR52_12330; acetolactate synthase II small subunit: CWR52_13345.
2) (S)-2-Acetolactate <=> 3-Hydroxy-3-methyl-2-oxobutanoic acid (R05071, EC 1.1.1.86). Catalysed by ketol-acid reductoisomerase: CWR52_13370.
3) 3-Hydroxy-3-methyl-2-oxobutanoic acid <=> (R)-2,3-Dihydroxy-3-methylbutanoate. (R)-2,3-Dihydroxy-3-methylbutanoate + NADP+ <=> 3-Hydroxy-3-methyl-2-oxobutanoic acid + NADPH + H+ (R04440, EC 1.1.1.86). Catalysed by ketol-acid reductoisomerase: CWR52_13370.
- Alternative to steps 2-3: (S)-2-Acetolactate => (R)-2,3-Dihydroxy-3-methylbutanoate. (R)-2,3-Dihydroxy-3-methylbutanoate + NADP+ <=> (S)-2-Acetolactate + NADPH + H+ (R04439, EC 1.1.1.86). Catalysed by ketol-acid reductoisomerase: CWR52_13370.
4) (R)-2,3-Dihydroxy-3-methylbutanoate => 3-Methyl-2-oxobutanoic acid. (R)-2,3-Dihydroxy-3-methylbutanoate <=> 3-Methyl-2-oxobutanoic acid + H2O (R04441, EC 4.2.1.9). Catalysed by dihydroxy-acid dehydratase: CWR52_13355.
5) 3-Methyl-2-oxobutanoic acid => L-Valine. L-Valine + 2-Oxoglutarate <=> 3-Methyl-2-oxobutanoic acid + L-Glutamate (R01214, EC 2.6.1.42). Catalysed by branched-chain amino acid aminotransferase: ilvE (CWR52_13350).
6) New starting compound: 2-Oxobutanoate => (S)-2-Aceto-2-hydroxybutanoate. Pyruvate + 2-Oxobutanoate <=> (S)-2-Aceto-2-hydroxybutanoate + CO2 (R08648, EC 2.2.1.6). Catalysed by acetolactate synthase I/II/III large subunit: alsS, CWR52_08625, CWR52_12335, CWR52_13340; acetolactate synthase I/III small subunit: ilvN, CWR52_12330; acetolactate synthase II small subunit: CWR52_13345.
7) (S)-2-Aceto-2-hydroxybutanoate <=> (R)-3-Hydroxy-3-methyl-2-oxopentanoate (R05069, EC 1.1.1.86). Catalysed by ketol-acid reductoisomerase: CWR52_13370.
8) (R)-3-Hydroxy-3-methyl-2-oxopentanoate <=> (R)-2,3-Dihydroxy-3-methylpentanoate. (R)-2,3-Dihydroxy-3-methylpentanoate + NADP+ <=> (R)-3-Hydroxy-3-methyl-2-oxopentanoate + NADPH + H+ (R05068, EC 1.1.1.86). Catalysed by ketol-acid reductoisomerase: CWR52_13370.
9) (R)-2,3-Dihydroxy-3-methylpentanoate => (S)-3-Methyl-2-oxopentanoic acid. (R)-2,3-Dihydroxy-3-methylpentanoate <=> (S)-3-Methyl-2-oxopentanoic acid + H2O (R05070, EC 4.2.1.9). Catalysed by dihydroxy-acid dehydratase: CWR52_13355.
10) (S)-3-Methyl-2-oxopentanoic acid => L-Isoleucine. L-Isoleucine + 2-Oxoglutarate <=> (S)-3-Methyl-2-oxopentanoic acid + L-Glutamate (R02199, EC 2.6.1.42). Catalysed by branched-chain amino acid aminotransferase: ilvE.

Reaction sequence 2:
1) 3-Methyl-2-oxobutanoic acid + Acetyl-CoA => alpha-Isopropylmalate. alpha-Isopropylmalate + CoA <=> Acetyl-CoA + 3-Methyl-2-oxobutanoic acid + H2O (R01213, EC 2.3.3.13). Catalysed by 2-isopropylmalate synthase: CWR52_08640, leuA (CWR52_17620).
2) alpha-Isopropylmalate <=> (2R,3S)-3-Isopropylmalate. alpha-Isopropylmalate <=> 2-Isopropylmaleate + H2O (R03968, EC 4.2.1.33). Catalysed by 3-isopropylmalate/(R)-2-methylmalate dehydratase large subunit: leuC (CWR52_08650); 3-isopropylmalate/(R)-2-methylmalate dehydratase small subunit: leuD (CWR52_08655). Then: (2R,3S)-3-Isopropylmalate <=> 2-Isopropylmaleate + H2O (R04001, EC 4.2.1.33). Catalysed by 3-isopropylmalate/(R)-2-methylmalate dehydratase large subunit: leuC; 3-isopropylmalate/(R)-2-methylmalate dehydratase small subunit: leuD.
3) (2R,3S)-3-Isopropylmalate => 4-Methyl-2-oxopentanoate. (2R,3S)-3-Isopropylmalate + NAD+ <=> (2S)-2-Isopropyl-3-oxosuccinate + NADH + H+ (R04426, EC 1.1.1.85). Catalysed by 3-isopropylmalate dehydrogenase: leuB (CWR52_08645). Then: 4-Methyl-2-oxopentanoate + CO2 <=> (2S)-2-Isopropyl-3-oxosuccinate (R01652). Non-enzymatic.

Reaction sequence 3 (genes listed for only part of it):
1) Pyruvate => (R)-2-Methylmalate. Reaction R07399. No gene is listed for this step.
2) (R)-2-Methylmalate => 2-Methylmaleate. (R)-2-Methylmalate <=> 2-Methylmaleate + H2O (R03896, EC 4.2.1.35). Catalysed by 3-isopropylmalate/(R)-2-methylmalate dehydratase large subunit: leuC; 3-isopropylmalate/(R)-2-methylmalate dehydratase small subunit: leuD.
3) 2-Methylmaleate => D-erythro-3-Methylmalate. 2-Methylmaleate + H2O <=> D-erythro-3-Methylmalate (R03898, EC 4.2.1.35). Catalysed by 3-isopropylmalate/(R)-2-methylmalate dehydratase large subunit: leuC; 3-isopropylmalate/(R)-2-methylmalate dehydratase small subunit: leuD.
4) D-erythro-3-Methylmalate => 2-Oxobutanoate. 2-Oxobutanoate + CO2 + NADH + H+ <=> D-erythro-3-Methylmalate + NAD+ (R00994, EC 1.1.1.85). Catalysed by 3-isopropylmalate dehydrogenase: leuB.

Further reactions:
- L-Threonine => 2-Oxobutanoate. L-Threonine <=> 2-Oxobutanoate + Ammonia (R00996, EC 4.3.1.19). Catalysed by threonine dehydratase: ilvA (CWR52_13360), tdcB (CWR52_15505).
- 3-Methyl-2-oxobutanoic acid <=> L-Valine. L-Valine + Pyruvate <=> 3-Methyl-2-oxobutanoic acid + L-Alanine (R01215, EC 2.6.1.66). Catalysed by valine--pyruvate aminotransferase: CWR52_11740; alanine-synthesizing transaminase: CWR52_19535.
- L-Leucine <=> 4-Methyl-2-oxopentanoate. L-Leucine + 2-Oxoglutarate <=> 4-Methyl-2-oxopentanoate + L-Glutamate (R01090, EC 2.6.1.42). Catalysed by branched-chain amino acid aminotransferase: ilvE.

The pathway described above: Valine, leucine and isoleucine biosynthesis - Enterobacter sp. SGAir0187
KEGG pathway lni00290
Class: Metabolism > Amino acid metabolism

Modules complete in this genome:
- Valine/isoleucine biosynthesis, pyruvate => valine / 2-oxobutanoate => isoleucine (M00019)
- Isoleucine biosynthesis, threonine => 2-oxobutanoate => isoleucine (M00570)
- Leucine biosynthesis, 2-oxoisovalerate => 2-oxoisocaproate (M00432)
